A KEGG organism pathway
Organism: Synechococcus sp. NIES-970 (Prokaryotes > Bacteria > Cyanobacteriota > Picosynechococcus)
Projected from a reference pathway through KEGG orthologs, so not all of it need apply to this organism.
Only part of this genome's gene assignments is listed here.

Reactions:
* Succinate semialdehyde => Succinate. Succinate semialdehyde + NAD+ + H2O <=> Succinate + NADH + H+ (R00713, EC 1.2.1.16). Catalysed by succinate-semialdehyde dehydrogenase / glutarate-semialdehyde dehydrogenase: NIES970_27140.
* Succinate semialdehyde => Succinate. Succinate semialdehyde + NADP+ + H2O <=> Succinate + NADPH + H+ (R00714, EC 1.2.1.16, 1.2.1.79). Catalysed by succinate-semialdehyde dehydrogenase / glutarate-semialdehyde dehydrogenase: NIES970_27140.
* L-Glutamate => L-Glutamine. ATP + L-Glutamate + Ammonia <=> ADP + Orthophosphate + L-Glutamine (R00253, EC 6.3.1.2). Catalysed by glutamine synthetase: glnN (NIES970_06570), glnA (NIES970_25270).
* L-Glutamine => Ammonia + L-Glutamate. L-Glutamine + H2O <=> L-Glutamate + Ammonia (R00256, EC 3.5.1.2, 6.3.5.5). Catalysed by carbamoyl-phosphate synthase large subunit: carB (NIES970_05040); carbamoyl-phosphate synthase small subunit: carA (NIES970_19460); phosphoribosylformylglycinamidine synthase subunit PurQ / glutaminase: purQ (NIES970_22690).
* L-Glutamine => Carbamoyl phosphate. 2 ATP + L-Glutamine + HCO3- + H2O <=> 2 ADP + Orthophosphate + L-Glutamate + Carbamoyl phosphate (R00575, EC 6.3.5.5). Catalysed by carbamoyl-phosphate synthase large subunit: carB; carbamoyl-phosphate synthase small subunit: carA.
* L-Glutamine => D-Glucosamine 6-phosphate. L-Glutamine + D-Fructose 6-phosphate <=> L-Glutamate + D-Glucosamine 6-phosphate (R00768, EC 2.6.1.16). Catalysed by glutamine---fructose-6-phosphate transaminase (isomerizing): glmS (NIES970_14060).
* L-Glutamine => 5-Phosphoribosylamine. 5-Phosphoribosylamine + Diphosphate + L-Glutamate <=> L-Glutamine + 5-Phospho-alpha-D-ribose 1-diphosphate + H2O (R01072, EC 2.4.2.14). Catalysed by amidophosphoribosyltransferase: purF (NIES970_10660).
* (S)-1-Pyrroline-5-carboxylate <=> L-Glutamate. (S)-1-Pyrroline-5-carboxylate + NAD+ + 2 H2O <=> L-Glutamate + NADH + H+ (R00707, EC 1.2.1.88). Catalysed by RHH-type transcriptional regulator, proline utilization regulon repressor / proline dehydrogenase / delta 1-pyrroline-5-carboxylate dehydrogenase: putA (NIES970_11440).
* (S)-1-Pyrroline-5-carboxylate <=> L-Glutamate. (S)-1-Pyrroline-5-carboxylate + NADP+ + 2 H2O <=> L-Glutamate + NADPH + H+ (R00708, EC 1.2.1.88). Catalysed by RHH-type transcriptional regulator, proline utilization regulon repressor / proline dehydrogenase / delta 1-pyrroline-5-carboxylate dehydrogenase: putA.
* Pyruvate => L-Alanine. L-Alanine + NAD+ + H2O <=> Pyruvate + Ammonia + NADH + H+ (R00396, EC 1.4.1.1). Catalysed by alanine dehydrogenase: ald (NIES970_16390).
* L-Alanine => Pyruvate. L-Alanine + Glyoxylate <=> Pyruvate + Glycine (R00369, EC 2.6.1.44). Catalysed by alanine-glyoxylate transaminase / serine-glyoxylate transaminase / serine-pyruvate transaminase: NIES970_00700.
* L-Aspartate <=> Oxaloacetate. L-Aspartate + 2-Oxoglutarate <=> Oxaloacetate + L-Glutamate (R00355, EC 2.6.1.1). Catalysed by aspartate aminotransferase: aspC (NIES970_09920).
* L-Aspartate => Oxaloacetate. L-Aspartate + H2O + Oxygen <=> Oxaloacetate + Ammonia + Hydrogen peroxide (R00357, EC 1.4.3.16). Catalysed by L-aspartate oxidase: nadB (NIES970_09860).
* L-Asparagine => L-Aspartate. L-Asparagine + H2O <=> L-Aspartate + Ammonia (R00485, EC 3.5.1.1). Catalysed by L-asparaginase: NIES970_09050; L-asparaginase / beta-aspartyl-peptidase: NIES970_07040.
* L-Aspartate => Fumarate. L-Aspartate <=> Fumarate + Ammonia (R00490, EC 4.3.1.1). Catalysed by aspartate ammonia-lyase: aspA (NIES970_19010).
* L-Aspartate <=> D-Aspartate (R00491, EC 5.1.1.13). Catalysed by aspartate racemase: NIES970_24350.
* L-Aspartate => N6-(1,2-Dicarboxyethyl)-AMP. GTP + IMP + L-Aspartate <=> GDP + Orthophosphate + N6-(1,2-Dicarboxyethyl)-AMP (R01135, EC 6.3.4.4). Catalysed by adenylosuccinate synthase: purA (NIES970_11860).
* N6-(1,2-Dicarboxyethyl)-AMP => Fumarate. N6-(1,2-Dicarboxyethyl)-AMP <=> Fumarate + AMP (R01083, EC 4.3.2.2). Catalysed by adenylosuccinate lyase: purB (NIES970_25120).
* L-Aspartate => N-Carbamoyl-L-aspartate. Carbamoyl phosphate + L-Aspartate <=> Orthophosphate + N-Carbamoyl-L-aspartate (R01397, EC 2.1.3.2). Catalysed by aspartate carbamoyltransferase catalytic subunit: pyrB (NIES970_11880).
* L-Aspartate => N-(L-Arginino)succinate. ATP + L-Citrulline + L-Aspartate <=> AMP + Diphosphate + N-(L-Arginino)succinate (R01954, EC 6.3.4.5). Catalysed by argininosuccinate synthase: argG (NIES970_27070).
* N-(L-Arginino)succinate => Fumarate. N-(L-Arginino)succinate <=> Fumarate + L-Arginine (R01086, EC 4.3.2.1). Catalysed by argininosuccinate lyase: argH_1 (NIES970_05060).

Name of this pathway: Alanine, aspartate and glutamate metabolism - Synechococcus sp. NIES-970
KEGG pathway synn00250
Class: Metabolism > Amino acid metabolism
